KBase model GCF_000508225.1: Cofactor and Prosthetic Group Biosynthesis
Organism: Ehrlichia muris AS145
5 reactions and 4 genes.
The model file names no subsystems; reactions are grouped by the subsystem or pathway that their identifiers have in BiGG, VMH, KEGG or MetaCyc, so a group may be only a fragment of its pathway.

1. Biotin synthase (rxn08180_c0), EC 2.8.1.6
   S-Adenosyl-L-methionine + S + Dethiobiotin → L-Methionine + H+ + BIOT + 5'-Deoxyadenosine  (cytosol)
   Genes: MR76_RS03275

2. 2C-methyl-D-erythritol 2,4 cyclodiphosphate dehydratase (rxn05293_c0)
   NADH + H+ + 2-C-methyl-D-erythritol2-4-cyclodiphosphate → H2O + NAD + 1-Hydroxy-2-methyl-2-butenyl 4-diphosphate  (cytosol)
   Genes: MR76_RS02350

3. thiazole phosphate synthesis (rxn09310_c0)
   ATP + L-Tyrosine + L-Cysteine + 1-deoxy-D-xylulose5-phosphate → H2O + CO2 + PPi + AMP + L-Alanine + 2 H+ + 4-Methyl-5--2-phosphoethyl-thiazole + 4-Hydroxy-benzylalcohol  (cytosol)
   Genes: MR76_RS03850 and MR76_RS02120

4. S-adenosylmethione:2-demethylmenaquinone methyltransferase (rxn10094_c0)
   S-Adenosyl-L-methionine + 2-Demethylmenaquinone 8 → S-Adenosyl-homocysteine + H+ + Menaquinone 8  (cytosol)

5. protoporphyrinogen oxidase (anaerobic) (rxn09180_c0), EC 1.3.3.4
   3 Fumarate + ProtoporphyrinogenIX → 3 Succinate + Protoporphyrin  (cytosol)